Glycolysis / Gluconeogenesis;Carbon fixation in an organism or community that the file does not name
Subsystem of iCZ843_H_2 (abzuniga22/gem3), a genome-scale metabolic model of an organism or community that the file does not name. It holds 4 reactions and 3 genes.
The model file names no subsystems; reactions are grouped by the subsystem or pathway that their identifiers have in BiGG, VMH, KEGG or MetaCyc, so a group may be only a fragment of its pathway.

1. phosphoglycerate kinase, chloroplast (PGKh), EC 2.7.2.3
   3-Phospho-D-glyceroyl phosphate + ADP <-> 3-Phospho-D-glycerate + ATP  (chloroplast)
   Genes: maker_Scaffold_101-augustus-gene-0.72

2. phosphoglycerate kinase, mitochondrial (PGKm), EC 2.7.2.3
   3-Phospho-D-glyceroyl phosphate + ADP <-> 3-Phospho-D-glycerate + ATP  (mitochondrion)
   Genes: maker_Scaffold_65-augustus-gene-0.259

3. pyruvate kinase, mitochondrial (PYKm), EC 2.7.1.40
   ADP + H+ + Phosphoenolpyruvate -> ATP + Pyruvate  (mitochondrion)

4. triosephosphate isomerase (TPIh), EC 5.3.1.1
   Dihydroxyacetone phosphate <-> D-glyceraldehyde 3-phosphate  (chloroplast)
   Genes: augustus_masked_Scaffold_203-abinit-gene-0.4

Genes: maker_Scaffold_101-augustus-gene-0.72, maker_Scaffold_65-augustus-gene-0.259, augustus_masked_Scaffold_203-abinit-gene-0.4